# Cardiolipin Biosynthesis CL(18:1(9Z)/20:3(11Z,14Z,17Z)/22:5(4Z,7Z,10Z,13Z,16Z)/22:6(4Z,7Z,10Z,13Z,16Z,19Z)) (PW217199)

Organism: Homo sapiens
Category: Metabolic

## Description
Cardiolipin (CL) is an important component of the inner mitochondrial membrane where it constitutes about 20% of the total lipid composition. It is essential for the optimal function of numerous enzymes that are involved in mitochondrial energy metabolism (Wikipedia). Cardiolipin biosynthesis occurs mainly in the mitochondria, but there also exists an alternative synthesis route for CDP-diacylglycerol that takes place in the endoplasmic reticulum. This second route may supplement this pathway. All membrane-localized enzymes are coloured dark green in the image. First, dihydroxyacetone phosphate (or glycerone phosphate) from glycolysis is used by the cytosolic enzyme glycerol-3-phosphate dehydrogenase [NAD(+)] to synthesize sn-glycerol 3-phosphate. Second, the mitochondrial outer membrane enzyme glycerol-3-phosphate acyltransferase esterifies an acyl-group to the sn-1 position of sn-glycerol 3-phosphate to form 1-acyl-sn-glycerol 3-phosphate (lysophosphatidic acid or LPA). Third, the enzyme 1-acyl-sn-glycerol-3-phosphate acyltransferase converts LPA into phosphatidic acid (PA or 1,2-diacyl-sn-glycerol 3-phosphate) by esterifying an acyl-group to the sn-2 position of the glycerol backbone. PA is then transferred to the inner mitochondrial membrane to continue cardiolipin synthesis. Fourth, magnesium-dependent phosphatidate cytidylyltransferase catalyzes the conversion of PA into CDP-diacylglycerol. Fifth, CDP-diacylglycerol--glycerol-3-phosphate 3-phosphatidyltransferase synthesizes phosphatidylglycerophosphate (PGP). Sixth, phosphatidylglycerophosphatase and protein-tyrosine phosphatase dephosphorylates PGP to form phosphatidylglycerol (PG). Last, cardiolipin synthase catalyzes the synthesis of cardiolipin by transferring a phosphatidyl group from a second CDP-diacylglycerol to PG. It requires a divalent metal cation cofactor.

## Proteins
Glycerol-3-phosphate dehydrogenase [NAD(+)], cytoplasmic (GPD1, P21695); 1-Acyl-sn-glycerol-3-phosphate acyltransferase epsilon (AGPAT5, Q9NUQ2); Phosphatidate cytidylyltransferase 2 (CDS2, O95674); CDP-diacylglycerol--glycerol-3-phosphate 3-phosphatidyltransferase, mitochondrial (PGS1, Q32NB8); Phosphatidylglycerophosphatase and protein-tyrosine phosphatase 1 (PTPMT1, Q8WUK0); Cardiolipin synthase (CRLS1, Q9UJA2); Glycerol-3-phosphate acyltransferase

## Genes in the diagram
GPAM

## Metabolites
CDP-DG(22:5(4Z,7Z,10Z,13Z,16Z)/22:6(4Z,7Z,10Z,13Z,16Z,19Z)); Coenzyme A; Cytidine monophosphate; Cytidine triphosphate; Dihydroxyacetone phosphate; Eicosatrienoyl-CoA; Glycerol 3-phosphate; Hydrogen Ion; LysoPA(18:1(9Z)/0:0); NAD; NADH; Oleoyl-CoA; PG(16:0/16:0); Phosphate; Pyrophosphate; Water

## Reactions among these elements
1. Dihydroxyacetone phosphate + NADH => Glycerol 3-phosphate + NAD; enzyme: Glycerol-3-phosphate dehydrogenase [NAD(+)], cytoplasmic (GPD1)
2. Oleoyl-CoA + Glycerol 3-phosphate => Coenzyme A + LysoPA(18:1(9Z)/0:0); enzyme: Glycerol-3-phosphate acyltransferase (GPAM), glycerol-3-phosphate acyltransferase

## References
PMID 16678169, PMID 21173190, PMID 22409430, PMID 16460752